AGORA2 Escherichia coli O104 H4 str 11 02281: Glycerophospholipid metabolism (part 2 of 2)
Organism: Escherichia coli O104 H4 str 11 02281
205 reactions and 76 genes.

- H+ + Phosphatidylserine (14-methyl-hexadecanoyl, anteiso-C17) -> CO2 + Phosphatidylethanolamine (14-methyl-hexadecanoyl, anteiso-C17) in the cytosol. anteisoheptadecanoyl-phosphatidylserine decarboxylase (EC 4.1.1.65), encoded by BAE61_RS15110.
- Glycerol 3-phosphate + H+ + fa1coa,Iso-C14:0 CoA Isotetradecanoyl-CoA -> 1-isotetradecanoyl-sn-glycerol 3-phosphate (12-methyl-tridecanoyl, iso-C14) + CoA in the cytosol. isotetradecanoyl-glycerol-3-phosphate O-acyltransferase (EC 2.3.1.15), encoded by (WP_001272796.1 or BAE61_RS14225) or (BAE61_RS05330 and BAE61_RS00655).
- 1-isotetradecanoyl-sn-glycerol 3-phosphate (12-methyl-tridecanoyl, iso-C14) + fa1coa,Iso-C14:0 CoA Isotetradecanoyl-CoA -> CoA + H+ + 1,2-diisotetradecanoyl-sn-glycerol 3-phosphate (12-methyl-tridecanoyl, iso-C14) in the cytosol. isotetradecanoyl-1-acylglycerol-3-phosphate O-acyltransferase (EC 2.3.1.51), encoded by BAE61_RS05125 or WP_000965703.1.
- CTP + H+ + 1,2-diisotetradecanoyl-sn-glycerol 3-phosphate (12-methyl-tridecanoyl, iso-C14) -> CDP-1,2-diisotetradecanoylglycerol (12-methyl-tridecanoyl, iso-C14) + Diphosphate in the cytosol. isotetradecanoyl-phosphatidate cytidylyltransferase (EC 2.7.7.41), encoded by BAE61_RS10610 or WP_000922446.1 or BAE61_RS17485.
- CDP-1,2-diisotetradecanoylglycerol (12-methyl-tridecanoyl, iso-C14) + Glycerol 3-phosphate -> CMP + H+ + Phosphatidylglycerophosphate (12-methyltridecanoyl, iso-C14) in the cytosol. isotetradecanoyl-CDPdiacylglycerolsn-glycerol-3-phosphate 3-phosphatidyltransferase (EC 2.7.8.5), encoded by BAE61_RS10605 or WP_001160187.1 or BAE61_RS25015.
- H2O + Phosphatidylglycerophosphate (12-methyltridecanoyl, iso-C14) -> Phosphatidylglycerol (12-methyltridecanoyl, iso-C14) + phosphate in the cytosol. isotetradecanoyl-Phosphatidylglycerophosphate phosphohydrolase (EC 3.1.3.27), encoded by (BAE61_RS18815 or WP_000154044.1) or (WP_001256538.1 or BAE61_RS10095).
- CDP-1,2-diisotetradecanoylglycerol (12-methyl-tridecanoyl, iso-C14) + L-serine -> CMP + H+ + Phosphatidylserine (12-methyl-tridecanoyl, iso-C14) in the cytosol. isotetradecanoyl-CDPdiacylglycerol-serine O-phosphatidyltransferase (EC 2.7.8.8), encoded by BAE61_RS02415.
- H+ + Phosphatidylserine (12-methyl-tridecanoyl, iso-C14) -> CO2 + Phosphatidylethanolamine (12-methyl-tridecanoyl, iso-C14) in the cytosol. isotetradecanoyl-phosphatidylserine decarboxylase (EC 4.1.1.65), encoded by BAE61_RS15110.
- Glycerol 3-phosphate + H+ + fa3coa,Iso-C15:0 CoA Isopentadecanoyl-CoA -> 1-isopentadecanoyl-sn-glycerol 3-phosphate (13-methyl-tetradecanoyl, iso-C15) + CoA in the cytosol. isopentadecanoyl-glycerol-3-phosphate O-acyltransferase (EC 2.3.1.15), encoded by (WP_001272796.1 or BAE61_RS14225) or (BAE61_RS00655 and BAE61_RS05330).
- 1-isopentadecanoyl-sn-glycerol 3-phosphate (13-methyl-tetradecanoyl, iso-C15) + fa3coa,Iso-C15:0 CoA Isopentadecanoyl-CoA -> CoA + H+ + 1,2-diisopentadecanoyl-sn-glycerol 3-phosphate (13-methyl-tetradecanoyl, iso-C15) in the cytosol. isopentadecanoyl-1-acylglycerol-3-phosphate O-acyltransferase (EC 2.3.1.51), encoded by BAE61_RS05125 or WP_000965703.1.
- CTP + H+ + 1,2-diisopentadecanoyl-sn-glycerol 3-phosphate (13-methyl-tetradecanoyl, iso-C15) -> CDP-1,2-diisopentadecanoylglycerol (13-methyl-tetradecanoyl, iso-C15) + Diphosphate in the cytosol. isopentadecanoyl-phosphatidate cytidylyltransferase (EC 2.7.7.41), encoded by BAE61_RS17485 or WP_000922446.1 or BAE61_RS10610.
- CDP-1,2-diisopentadecanoylglycerol (13-methyl-tetradecanoyl, iso-C15) + Glycerol 3-phosphate -> CMP + H+ + Phosphatidylglycerophosphate (13-methyltetradecanoyl, iso-C15) in the cytosol. isopentadecanoyl-CDPdiacylglycerolsn-glycerol-3-phosphate 3-phosphatidyltransferase (EC 2.7.8.5), encoded by WP_001160187.1 or BAE61_RS10605 or BAE61_RS25015.
- H2O + Phosphatidylglycerophosphate (13-methyltetradecanoyl, iso-C15) -> Phosphatidylglycerol (13-methyltetradecanoyl, iso-C15) + phosphate in the cytosol. isopentadecanoyl-Phosphatidylglycerophosphate phosphohydrolase (EC 3.1.3.27), encoded by (WP_000154044.1 or BAE61_RS18815) or (BAE61_RS10095 or WP_001256538.1).
- CDP-1,2-diisopentadecanoylglycerol (13-methyl-tetradecanoyl, iso-C15) + L-serine -> CMP + H+ + Phosphatidylserine (13-methyl-tetradecanoyl, iso-C15) in the cytosol. isopentadecanoyl-CDPdiacylglycerol-serine O-phosphatidyltransferase (EC 2.7.8.8), encoded by BAE61_RS02415.
- H+ + Phosphatidylserine (13-methyl-tetradecanoyl, iso-C15) -> CO2 + Phosphatidylethanolamine (13-methyl-tetradecanoyl, iso-C15) in the cytosol. isopentadecanoyl-phosphatidylserine decarboxylase (EC 4.1.1.65), encoded by BAE61_RS15110.
- Glycerol 3-phosphate + H+ + fa6coa,Iso-C16:0 CoA Isohexadecanoyl-CoA -> 1-isohexadecanoyl-sn-glycerol 3-phosphate (14-methyl-pentadecanoyl, iso-C16) + CoA in the cytosol. isohexadecanoyl-glycerol-3-phosphate O-acyltransferase (EC 2.3.1.15), encoded by (BAE61_RS14225 or WP_001272796.1) or (BAE61_RS05330 and BAE61_RS00655).
- 1-isohexadecanoyl-sn-glycerol 3-phosphate (14-methyl-pentadecanoyl, iso-C16) + fa6coa,Iso-C16:0 CoA Isohexadecanoyl-CoA -> CoA + H+ + 1,2-diisohexadecanoyl-sn-glycerol 3-phosphate (14-methyl-pentadecanoyl, iso-C16) in the cytosol. isohexadecanoyl-1-acylglycerol-3-phosphate O-acyltransferase (EC 2.3.1.51), encoded by WP_000965703.1 or BAE61_RS05125.
- CTP + H+ + 1,2-diisohexadecanoyl-sn-glycerol 3-phosphate (14-methyl-pentadecanoyl, iso-C16) -> CDP-1,2-diisohexadecanoylglycerol (14-methyl-pentadecanoyl, iso-C16) + Diphosphate in the cytosol. isohexadecanoyl-phosphatidate cytidylyltransferase (EC 2.7.7.41), encoded by WP_000922446.1 or BAE61_RS17485 or BAE61_RS10610.
- CDP-1,2-diisohexadecanoylglycerol (14-methyl-pentadecanoyl, iso-C16) + Glycerol 3-phosphate -> CMP + H+ + Phosphatidylglycerophosphate (14-methylpentadecanoyl, iso-C16) in the cytosol. isohexadecanoyl-CDPdiacylglycerolsn-glycerol-3-phosphate 3-phosphatidyltransferase (EC 2.7.8.5), encoded by BAE61_RS10605 or WP_001160187.1 or BAE61_RS25015.
- H2O + Phosphatidylglycerophosphate (14-methylpentadecanoyl, iso-C16) -> Phosphatidylglycerol (14-methylpentadecanoyl, iso-C16) + phosphate in the cytosol. isohexadecanoyl-Phosphatidylglycerophosphate phosphohydrolase (EC 3.1.3.27), encoded by (WP_000154044.1 or BAE61_RS18815) or (WP_001256538.1 or BAE61_RS10095).
- CDP-1,2-diisohexadecanoylglycerol (14-methyl-pentadecanoyl, iso-C16) + L-serine -> CMP + H+ + Phosphatidylserine (14-methyl-pentadecanoyl, iso-C16) in the cytosol. isohexadecanoyl-CDPdiacylglycerol-serine O-phosphatidyltransferase (EC 2.7.8.8), encoded by BAE61_RS02415.
- H+ + Phosphatidylserine (14-methyl-pentadecanoyl, iso-C16) -> CO2 + Phosphatidylethanolamine (14-methyl-pentadecanoyl, iso-C16) in the cytosol. isohexadecanoyl-phosphatidylserine decarboxylase (EC 4.1.1.65), encoded by BAE61_RS15110.
- Glycerol 3-phosphate + fa11coa, Iso-C17:0 CoA Isoheptadecanoyl-CoA -> 1-isoheptadecanoyl-sn-glycerol 3-phosphate (15-methyl-hexadecanoyl, iso-C17) + CoA in the cytosol. isoheptadecanoyl-glycerol-3-phosphate O-acyltransferase (EC 2.3.1.15), encoded by (BAE61_RS14225 or WP_001272796.1) or (BAE61_RS00655 and BAE61_RS05330).
- 1-isoheptadecanoyl-sn-glycerol 3-phosphate (15-methyl-hexadecanoyl, iso-C17) + fa11coa, Iso-C17:0 CoA Isoheptadecanoyl-CoA -> CoA + 1,2-diisoheptadecanoyl-sn-glycerol 3-phosphate (15-methyl-hexadecanoyl, iso-C17) in the cytosol. isoheptadecanoyl-1-acylglycerol-3-phosphate O-acyltransferase (EC 2.3.1.51), encoded by BAE61_RS05125 or WP_000965703.1.
- CTP + H+ + 1,2-diisoheptadecanoyl-sn-glycerol 3-phosphate (15-methyl-hexadecanoyl, iso-C17) -> CDP-1,2-diisoheptadecanoylglycerol (15-methyl-hexadecanoyl, iso-C17) + Diphosphate in the cytosol. isoheptadecanoyl-phosphatidate cytidylyltransferase (EC 2.7.7.41), encoded by BAE61_RS10610 or BAE61_RS17485 or WP_000922446.1.
- CDP-1,2-diisoheptadecanoylglycerol (15-methyl-hexadecanoyl, iso-C17) + Glycerol 3-phosphate -> CMP + H+ + Phosphatidylglycerophosphate (15-methyl-hexadecanoyl, iso-C17) in the cytosol. isoheptadecanoyl-CDPdiacylglycerolsn-glycerol-3-phosphate 3-phosphatidyltransferase (EC 2.7.8.5), encoded by BAE61_RS25015 or BAE61_RS10605 or WP_001160187.1.
- H2O + Phosphatidylglycerophosphate (15-methyl-hexadecanoyl, iso-C17) -> Phosphatidylglycerol (15-methyl-hexadecanoyl, iso-C17) + phosphate in the cytosol. isoheptadecanoyl-Phosphatidylglycerophosphate phosphohydrolase (EC 3.1.3.27), encoded by (WP_000154044.1 or BAE61_RS18815) or (BAE61_RS10095 or WP_001256538.1).
- CDP-1,2-diisoheptadecanoylglycerol (15-methyl-hexadecanoyl, iso-C17) + L-serine -> CMP + H+ + Phosphatidylserine (15-methyl-hexadecanoyl, iso-C17) in the cytosol. isoheptadecanoyl-CDPdiacylglycerol-serine O-phosphatidyltransferase (EC 2.7.8.8), encoded by BAE61_RS02415.
- H+ + Phosphatidylserine (15-methyl-hexadecanoyl, iso-C17) -> CO2 + Phosphatidylethanolamine (15-methyl-hexadecanoyl, iso-C17) in the cytosol. isoheptadecanoyl-phosphatidylserine decarboxylase (EC 4.1.1.65), encoded by BAE61_RS15110.
- Glycerol 3-phosphate + NAD+ <-> Dihydroxyacetone phosphate + H+ + NADH in the cytosol. Glycerol-3-Phosphate Dehydrogenase (NAD) (EC 1.1.1.94), encoded by BAE61_RS08305 or BAE61_RS08305.
- Dihydroxyacetone phosphate + H2O -> glycerone + phosphate in the cytosol. Alkaline Phosphatase (EC 3.1.3.1), encoded by WP_001351506.1 or BAE61_RS18635.
- Acyl coenzyme A + Dihydroxyacetone phosphate <-> 1-acylglycerone 3-phosphate(2-) + CoA + H+ in the cytosol. Acyl-CoA:glycerone-phosphate O-acyltransferase, encoded by BAE61_RS14050 or WP_001122789.1.
- Glycerol 3-phosphate + NADP+ -> Dihydroxyacetone phosphate + H+ + NADPH in the cytosol. glycerol-3-phosphate dehydrogenase (NADP) (EC 1.1.1.94), encoded by BAE61_RS08305 or BAE61_RS08305.
- Glycerol 3-phosphate + Ubiquinone-8 -> Dihydroxyacetone phosphate + Ubiquinol-8 in the cytosol. glycerol-3-phosphate dehydrogenase (ubiquinone-8) (EC 1.1.99.5), encoded by WP_000448139.1.
- Glycerol 3-phosphate + Menaquinone 8 -> Dihydroxyacetone phosphate + Menaquinol 8 in the cytosol. glycerol-3-phosphate dehydrogenase (menaquinone-8) (EC 1.1.99.5), encoded by BAE61_RS07125 or ((WP_000857257.1 or BAE61_RS26910) and (WP_001209921.1 or BAE61_RS26915)).
- 2-Demethylmenaquinone 8 + Glycerol 3-phosphate -> 2-Demethylmenaquinol 8 + Dihydroxyacetone phosphate in the cytosol. glycerol-3-phosphate dehydrogenase (demethylmenaquinone-8) (EC 1.1.99.5), encoded by BAE61_RS07125 or ((WP_000857257.1 or BAE61_RS26910) and (WP_001209921.1 or BAE61_RS26915)).
- FAD + Glycerol 3-phosphate -> Dihydroxyacetone phosphate + FADH2 in the cytosol. glycerol 3 phosphate dehydrogenase FAD irreversible, encoded by (BAE61_RS26915 or WP_001209921.1) or BAE61_RS07125 or (BAE61_RS26910 or WP_000857257.1) or WP_000448139.1.
- Glycerol + NADP+ <-> D-Glyceraldehyde + H+ + NADPH in the cytosol. Glycerol:NADP+ Oxidoreductase (EC 1.1.1.72), encoded by WP_001058807.1.
- CDP-1,2-ditetradecanoylglycerol + L-serine -> CMP + H+ + phosphatidylserine (ditetradecanoyl, n-C14:0) in the cytosol. Phosphatidylserine syntase (n-C14:0) (EC 2.7.8.8), encoded by BAE61_RS02415.
- H+ + phosphatidylserine (ditetradecanoyl, n-C14:0) -> CO2 + phosphatidylethanolamine (ditetradecanoyl, n-C14:0) in the cytosol. Phosphatidylserine decarboxylase (n-C14:0) (EC 4.1.1.65), encoded by BAE61_RS15110.
- N-Acyl-L-amino acid + H2O <-> R total + H+ + L-2-Amino acid in the cytosol. N-Acyl-L-amino-acid amidohydrolase, encoded by WP_001277801.1.
- ATP + CoA + Pimelate -> AMP + Pimeloyl-CoA + Diphosphate in the cytosol. 6-carboxyhexanoate-CoA ligase (EC 6.2.1.14), no gene assigned.
- 1,2-Diacyl-sn-glycerol (didodecanoyl, n-C12:0) + ATP -> ADP + H+ + 1,2-didodecanoyl-sn-glycerol 3-phosphate in the cytosol. diacylglycerol kinase (n-C12:0) (EC 2.7.1.107), encoded by WP_000002907.1 or BAE61_RS14230.
- 1,2-Diacyl-sn-glycerol (ditetradecanoyl, n-C14:0) + ATP -> ADP + H+ + 1,2-ditetradecanoyl-sn-glycerol 3-phosphate in the cytosol. diacylglycerol kinase (n-C14:0) (EC 2.7.1.107), encoded by BAE61_RS14230 or WP_000002907.1.
- 1,2-Diacyl-sn-glycerol (ditetradec-7-enoyl, n-C14:1) + ATP -> ADP + H+ + 1,2-ditetradec-7-enoyl-sn-glycerol 3-phosphate in the cytosol. diacylglycerol kinase (n-C14:1) (EC 2.7.1.107), encoded by WP_000002907.1 or BAE61_RS14230.
- 1,2-Diacyl-sn-glycerol (dihexadecanoyl, n-C16:0) + ATP -> ADP + H+ + 1,2-dihexadecanoyl-sn-glycerol 3-phosphate in the cytosol. diacylglycerol kinase (n-C16:0) (EC 2.7.1.107), encoded by WP_000002907.1 or BAE61_RS14230.
- 1,2-Diacyl-sn-glycerol (dihexadec-9-enoyl, n-C16:1) + ATP -> ADP + H+ + 1,2-dihexadec-9-enoyl-sn-glycerol 3-phosphate in the cytosol. diacylglycerol kinase (n-C16:1) (EC 2.7.1.107), encoded by WP_000002907.1 or BAE61_RS14230.
- 1,2-Diacyl-sn-glycerol (dioctadecanoyl, n-C18:0) + ATP -> ADP + H+ + 1,2-dioctadecanoyl-sn-glycerol 3-phosphate in the cytosol. diacylglycerol kinase (n-C18:0) (EC 2.7.1.107), encoded by BAE61_RS14230 or WP_000002907.1.
- 1,2-Diacyl-sn-glycerol (dioctadec-11-enoyl, n-C18:1) + ATP -> ADP + H+ + 1,2-dioctadec-11-enoyl-sn-glycerol 3-phosphate in the cytosol. diacylglycerol kinase (n-C18:1) (EC 2.7.1.107), encoded by BAE61_RS14230 or WP_000002907.1.
- (2-Aminoethyl)phosphonate + CTP + H+ -> CMP-2-aminoethylphosphonate + Diphosphate in the cytosol. Ethanolamine-Phosphate Cytidylyltransferase (EC 2.7.7.14), encoded by BAE61_RS19855.
- sn-Glycero-3-phosphocholine + H2O -> Choline + Glycerol 3-phosphate + H+ in the cytosol. Glycerophosphodiester Phosphodiesterase (Glycerophosphocholine) (EC 3.1.4.2, 3.1.4.46), encoded by (WP_000779084.1 or BAE61_RS07240 or WP_000073609.1) or BAE61_RS26900.
- Choline + NADP+ <-> betaine aldehyde + H+ + NADPH in the cytosol. Choline dehydrogenase (NADP), encoded by BAE61_RS13305 or WP_000737352.1 or WP_000061766.1 or BAE61_RS15670 or BAE61_RS28775 or WP_001386983.1 or BAE61_RS08185 or BAE61_RS10960 or BAE61_RS18375 or BAE61_RS09545.
- cholesterol + Phosphatidylcholine -> lysophosphatidylcholine + cholesterol ester in the cytosol. Phosphatidylcholine:Sterol O-Acyltransferase (EC 2.3.1.43), encoded by WP_000118840.1 or BAE61_RS20890 or WP_000524972.1.
- 2-Acyl-Sn-Glycero-3-Phosphocholine <-> lysophosphatidylcholine in the cytosol. Lysolecithin 2,3-acylmutase, encoded by WP_000071141.1 or BAE61_RS05940.
- 1,2-Dianteisoheptadecanoyl-sn-glycerol + ATP -> ADP + H+ + 1,2-dianteisoheptadecanoyl-sn-glycerol 3-phosphate (14-methyl-hexadecanoyl, anteiso-C17) in the cytosol. anteisoheptadecanoyl-Diacylglycerol kinase (EC 2.7.1.107), encoded by BAE61_RS14230 or WP_000002907.1.
- 1,2-Dianteisopentadecanoyl-sn-glycerol + ATP -> ADP + H+ + 1,2-dianteisopentadecanoyl-sn-glycerol 3-phosphate (12-methyl-tetradecanoyl, anteiso-C15) in the cytosol. anteisopentadecanoyl-Diacylglycerol kinase (EC 2.7.1.107), encoded by WP_000002907.1 or BAE61_RS14230.
- 1,2-Diisoheptadecanoyl-sn-glycerol + ATP -> ADP + H+ + 1,2-diisoheptadecanoyl-sn-glycerol 3-phosphate (15-methyl-hexadecanoyl, iso-C17) in the cytosol. isoheptadecanoyl-Diacylglycerol kinase (EC 2.7.1.107), encoded by WP_000002907.1 or BAE61_RS14230.
- 1,2-Diisohexadecanoyl-sn-glycerol + ATP -> ADP + H+ + 1,2-diisohexadecanoyl-sn-glycerol 3-phosphate (14-methyl-pentadecanoyl, iso-C16) in the cytosol. isohexadecanoyl-Diacylglycerol kinase (EC 2.7.1.107), encoded by BAE61_RS14230 or WP_000002907.1.
- 1,2-Diisopentadecanoyl-sn-glycerol + ATP -> ADP + H+ + 1,2-diisopentadecanoyl-sn-glycerol 3-phosphate (13-methyl-tetradecanoyl, iso-C15) in the cytosol. isopentadecanoyl-Diacylglycerol kinase (EC 2.7.1.107), encoded by WP_000002907.1 or BAE61_RS14230.
- 1,2-Diisotetradecanoyl-sn-glycerol + ATP -> ADP + H+ + 1,2-diisotetradecanoyl-sn-glycerol 3-phosphate (12-methyl-tridecanoyl, iso-C14) in the cytosol. isotetradecanoyl-Diacylglycerol kinase (EC 2.7.1.107), encoded by BAE61_RS14230 or WP_000002907.1.
- 1-Acyl-sn-glycero-3-phosphoethanolamine (n-C12:0) + H2O -> laurate + sn-Glycero-3-phosphoethanolamine + H+ in the cytosol. Lysophospholipase L1 (2-acylglycerophosphoethanolamine, n-C12:0) (EC 3.1.1.5), encoded by BAE61_RS13025 or WP_000487654.1.
- sn-Glycero-3-phosphoethanolamine + H2O -> Ethanolamine + Glycerol 3-phosphate + H+ in the cytosol. Glycerophosphodiester phosphodiesterase (Glycerophosphoethanolamine) (EC 3.1.4.46), encoded by (WP_000779084.1 or BAE61_RS07240 or WP_000073609.1) or BAE61_RS26900.
- 1-Acyl-sn-glycero-3-phosphoethanolamine (n-C14:0) + H2O -> sn-Glycero-3-phosphoethanolamine + H+ + tetradecanoate (n-C14:0) in the cytosol. Lysophospholipase L1 (2-acylglycerophosphoethanolamine, n-C14:0) (EC 3.1.1.5), encoded by WP_000487654.1 or BAE61_RS13025.
- 1-Acyl-sn-glycero-3-phosphoethanolamine (n-C14:1) + H2O -> sn-Glycero-3-phosphoethanolamine + H+ + tetradecenoate (n-C14:1) in the cytosol. Lysophospholipase L1 (2-acylglycerophosphoethanolamine, n-C14:1) (EC 3.1.1.5), encoded by BAE61_RS13025 or WP_000487654.1.
- 1-Acyl-sn-glycero-3-phosphoethanolamine (n-C16:0) + H2O -> sn-Glycero-3-phosphoethanolamine + H+ + Hexadecanoate (n-C16:0) in the cytosol. Lysophospholipase L1 (2-acylglycerophosphoethanolamine, n-C16:0) (EC 3.1.1.5), encoded by WP_000487654.1 or BAE61_RS13025.
- 1-Acyl-sn-glycero-3-phosphoethanolamine (n-C16:1) + H2O -> sn-Glycero-3-phosphoethanolamine + H+ + Hexadecenoate (n-C16:1) in the cytosol. Lysophospholipase L1 (2-acylglycerophosphoethanolamine, n-C16:1) (EC 3.1.1.5), encoded by BAE61_RS13025 or WP_000487654.1.
- 1-Acyl-sn-glycero-3-phosphoethanolamine (n-C18:0) + H2O -> sn-Glycero-3-phosphoethanolamine + H+ + octadecanoate (n-C18:0) in the cytosol. Lysophospholipase L1 (2-acylglycerophosphoethanolamine, n-C18:0) (EC 3.1.1.5), encoded by WP_000487654.1 or BAE61_RS13025.
- 1-Acyl-sn-glycero-3-phosphoethanolamine (n-C18:1) + H2O -> sn-Glycero-3-phosphoethanolamine + H+ + octadecenoate (n-C18:1) in the cytosol. Lysophospholipase L1 (2-acylglycerophosphoethanolamine, n-C18:1) (EC 3.1.1.5), encoded by BAE61_RS13025 or WP_000487654.1.
- 1-Acyl-sn-glycero-3-phosphoglycerol (n-C12:0) + H2O -> laurate + Glycerophosphoglycerol + H+ in the cytosol. Lysophospholipase L1 (2-acylglycerophosphoglycerol, n-C12:0) (EC 3.1.1.5), encoded by BAE61_RS13025 or WP_000487654.1.
- Glycerophosphoglycerol + H2O -> Glycerol 3-phosphate + Glycerol + H+ in the cytosol. Glycerophosphodiester phosphodiesterase (Glycerophosphoglycerol) (EC 3.1.4.46), encoded by (WP_000073609.1 or BAE61_RS07240 or WP_000779084.1) or BAE61_RS26900.
- 1-Acyl-sn-glycero-3-phosphoglycerol (n-C14:0) + H2O -> Glycerophosphoglycerol + H+ + tetradecanoate (n-C14:0) in the cytosol. Lysophospholipase L1 (2-acylglycerophosphoglycerol, n-C14:0) (EC 3.1.1.5), encoded by BAE61_RS13025 or WP_000487654.1.
- 1-Acyl-sn-glycero-3-phosphoglycerol (n-C14:1) + H2O -> Glycerophosphoglycerol + H+ + tetradecenoate (n-C14:1) in the cytosol. Lysophospholipase L1 (2-acylglycerophosphoglycerol, n-C14:1) (EC 3.1.1.5), encoded by WP_000487654.1 or BAE61_RS13025.
- 1-Acyl-sn-glycero-3-phosphoglycerol (n-C16:0) + H2O -> Glycerophosphoglycerol + H+ + Hexadecanoate (n-C16:0) in the cytosol. Lysophospholipase L1 (2-acylglycerophosphoglycerol, n-C16:0) (EC 3.1.1.5), encoded by WP_000487654.1 or BAE61_RS13025.
- 1-Acyl-sn-glycero-3-phosphoglycerol (n-C16:1) + H2O -> Glycerophosphoglycerol + H+ + Hexadecenoate (n-C16:1) in the cytosol. Lysophospholipase L1 (2-acylglycerophosphoglycerol, n-C16:1) (EC 3.1.1.5), encoded by WP_000487654.1 or BAE61_RS13025.
- 1-Acyl-sn-glycero-3-phosphoglycerol (n-C18:0) + H2O -> Glycerophosphoglycerol + H+ + octadecanoate (n-C18:0) in the cytosol. Lysophospholipase L1 (2-acylglycerophosphoglycerol, n-C18:0) (EC 3.1.1.5), encoded by BAE61_RS13025 or WP_000487654.1.
- 1-Acyl-sn-glycero-3-phosphoglycerol (n-C18:1) + H2O -> Glycerophosphoglycerol + H+ + octadecenoate (n-C18:1) in the cytosol. Lysophospholipase L1 (2-acylglycerophosphoglycerol, n-C18:1) (EC 3.1.1.5), encoded by WP_000487654.1 or BAE61_RS13025.
- 2-dodecanoyl-sn-glycerol 3-phosphate + H2O -> laurate + Glycerol 3-phosphate + 2 H+ in the cytosol. Lysophospholipase L2 (2-acylglycerophosphotidate, n-C12:0) (EC 3.1.1.5), encoded by BAE61_RS13025 or WP_000487654.1.
- 2-tetradecanoyl-sn-glycerol 3-phosphate + H2O -> Glycerol 3-phosphate + 2 H+ + tetradecanoate (n-C14:0) in the cytosol. Lysophospholipase L2 (2-acylglycerophosphotidate, n-C14:0) (EC 3.1.1.5), encoded by BAE61_RS13025 or WP_000487654.1.
- 2-tetradec-7-enoyl-sn-glycerol 3-phosphate + H2O -> Glycerol 3-phosphate + 2 H+ + tetradecenoate (n-C14:1) in the cytosol. Lysophospholipase L2 (2-acylglycerophosphotidate, n-C14:1) (EC 3.1.1.5), encoded by WP_000487654.1 or BAE61_RS13025.
- 2-hexadecanoyl-sn-glycerol 3-phosphate + H2O -> Glycerol 3-phosphate + 2 H+ + Hexadecanoate (n-C16:0) in the cytosol. Lysophospholipase L2 (2-acylglycerophosphotidate, n-C16:0) (EC 3.1.1.5), encoded by WP_000487654.1 or BAE61_RS13025.
- 2-hexadec-9-enoyl-sn-glycerol 3-phosphate + H2O -> Glycerol 3-phosphate + 2 H+ + Hexadecenoate (n-C16:1) in the cytosol. Lysophospholipase L2 (2-acylglycerophosphotidate, n-C16:1) (EC 3.1.1.5), encoded by BAE61_RS13025 or WP_000487654.1.
- 2-octadecanoyl-sn-glycerol 3-phosphate + H2O -> Glycerol 3-phosphate + 2 H+ + octadecanoate (n-C18:0) in the cytosol. Lysophospholipase L2 (2-acylglycerophosphotidate, n-C18:0) (EC 3.1.1.5), encoded by WP_000487654.1 or BAE61_RS13025.
- 2-octadec-11-enoyl-sn-glycerol 3-phosphate + H2O -> Glycerol 3-phosphate + 2 H+ + octadecenoate (n-C18:1) in the cytosol. Lysophospholipase L2 (2-acylglycerophosphotidate, n-C18:1) (EC 3.1.1.5), encoded by WP_000487654.1 or BAE61_RS13025.
- 2-Acyl-sn-glycero-3-phosphoethanolamine (n-C12:0) + H2O -> laurate + sn-Glycero-3-phosphoethanolamine + H+ in the cytosol. Lysophospholipase L2 (2-acylglycerophosphoethanolamine, n-C12:0) (EC 3.1.1.5), encoded by WP_000487654.1 or BAE61_RS13025.
- 2-Acyl-sn-glycero-3-phosphoethanolamine (n-C14:0) + H2O -> sn-Glycero-3-phosphoethanolamine + H+ + tetradecanoate (n-C14:0) in the cytosol. Lysophospholipase L2 (2-acylglycerophosphoethanolamine, n-C14:0) (EC 3.1.1.5), encoded by BAE61_RS13025 or WP_000487654.1.
- 2-Acyl-sn-glycero-3-phosphoethanolamine (n-C14:1) + H2O -> sn-Glycero-3-phosphoethanolamine + H+ + tetradecenoate (n-C14:1) in the cytosol. Lysophospholipase L2 (2-acylglycerophosphoethanolamine, n-C14:1) (EC 3.1.1.5), encoded by BAE61_RS13025 or WP_000487654.1.
- 2-Acyl-sn-glycero-3-phosphoethanolamine (n-C16:0) + H2O -> sn-Glycero-3-phosphoethanolamine + H+ + Hexadecanoate (n-C16:0) in the cytosol. Lysophospholipase L2 (2-acylglycerophosphoethanolamine, n-C16:0) (EC 3.1.1.5), encoded by WP_000487654.1 or BAE61_RS13025.
- 2-Acyl-sn-glycero-3-phosphoethanolamine (n-C16:1) + H2O -> sn-Glycero-3-phosphoethanolamine + H+ + Hexadecenoate (n-C16:1) in the cytosol. Lysophospholipase L2 (2-acylglycerophosphoethanolamine, n-C16:1) (EC 3.1.1.5), encoded by BAE61_RS13025 or WP_000487654.1.
- 2-Acyl-sn-glycero-3-phosphoethanolamine (n-C18:0) + H2O -> sn-Glycero-3-phosphoethanolamine + H+ + octadecanoate (n-C18:0) in the cytosol. Lysophospholipase L2 (2-acylglycerophosphoethanolamine, n-C18:0) (EC 3.1.1.5), encoded by WP_000487654.1 or BAE61_RS13025.
- 2-Acyl-sn-glycero-3-phosphoethanolamine (n-C18:1) + H2O -> sn-Glycero-3-phosphoethanolamine + H+ + octadecenoate (n-C18:1) in the cytosol. Lysophospholipase L2 (2-acylglycerophosphoethanolamine, n-C18:1) (EC 3.1.1.5), encoded by BAE61_RS13025 or WP_000487654.1.
- 2-Acyl-sn-glycero-3-phosphoglycerol (n-C12:0) + H2O -> laurate + Glycerophosphoglycerol + H+ in the cytosol. Lysophospholipase L2 (2-acylglycerophosphoglycerol, n-C12:0) (EC 3.1.1.5), encoded by WP_000487654.1 or BAE61_RS13025.
- 2-Acyl-sn-glycero-3-phosphoglycerol (n-C14:0) + H2O -> Glycerophosphoglycerol + H+ + tetradecanoate (n-C14:0) in the cytosol. Lysophospholipase L2 (2-acylglycerophosphoglycerol, n-C14:0) (EC 3.1.1.5), encoded by WP_000487654.1 or BAE61_RS13025.
- 2-Acyl-sn-glycero-3-phosphoglycerol (n-C14:1) + H2O -> Glycerophosphoglycerol + H+ + tetradecenoate (n-C14:1) in the cytosol. Lysophospholipase L2 (2-acylglycerophosphoglycerol, n-C14:1) (EC 3.1.1.5), encoded by BAE61_RS13025 or WP_000487654.1.
- 2-Acyl-sn-glycero-3-phosphoglycerol (n-C16:0) + H2O -> Glycerophosphoglycerol + H+ + Hexadecanoate (n-C16:0) in the cytosol. Lysophospholipase L2 (2-acylglycerophosphoglycerol, n-C16:0) (EC 3.1.1.5), encoded by BAE61_RS13025 or WP_000487654.1.
- 2-Acyl-sn-glycero-3-phosphoglycerol (n-C16:1) + H2O -> Glycerophosphoglycerol + H+ + Hexadecenoate (n-C16:1) in the cytosol. Lysophospholipase L2 (2-acylglycerophosphoglycerol, n-C16:1) (EC 3.1.1.5), encoded by WP_000487654.1 or BAE61_RS13025.
- 2-Acyl-sn-glycero-3-phosphoglycerol (n-C18:0) + H2O -> Glycerophosphoglycerol + H+ + octadecanoate (n-C18:0) in the cytosol. Lysophospholipase L2 (2-acylglycerophosphoglycerol, n-C18:0) (EC 3.1.1.5), encoded by WP_000487654.1 or BAE61_RS13025.
- 2-Acyl-sn-glycero-3-phosphoglycerol (n-C18:1) + H2O -> Glycerophosphoglycerol + H+ + octadecenoate (n-C18:1) in the cytosol. Lysophospholipase L2 (2-acylglycerophosphoglycerol, n-C18:1) (EC 3.1.1.5), encoded by WP_000487654.1 or BAE61_RS13025.
- H2O + Serine phosphoethanolamine <-> O-phosphonatoethanaminium(1-) + H+ + L-serine in the cytosol. Serine-phosphoethanolamine ethanolaminephosphohydrolase, encoded by BAE61_RS05185.
- CTP + O-phosphonatoethanaminium(1-) + H+ -> CDP-ethanolamine(1-) + Diphosphate in the cytosol. Phosphoethanolamine Cytidyltransferase (EC 2.7.7.14), encoded by BAE61_RS19855.
- 1-alkyl 2-acylglycerol + CDP-ethanolamine(1-) + H+ -> 1-alkyl 2-acylglycerol 3-phosphoethanolamine + CMP + H2O in the cytosol. Alkyl Acylglycerol Phosphoethanolamine Transferase, encoded by BAE61_RS17050 or WP_000964131.1.
- S-Adenosyl-L-methionine + O-phosphonatoethanaminium(1-) <-> N-methylethanolaminium phosphate(1-) + S-Adenosyl-L-homocysteine + H+ in the cytosol. S-Adenosyl-L-Methionine:Ethanolamine-Phosphate N-Methyltransferase (EC 2.1.1.103), encoded by WP_000139040.1.
- N-methylethanolaminium phosphate(1-) + CTP + H+ <-> CDP-N-methylethanolamine + Diphosphate in the cytosol. CTP:N-methylethanolamine-phosphate cytidylyltransferase, encoded by BAE61_RS03155 or WP_000246138.1.